One subsystem of Model Exported from COBRA Toolbox (emilpaulitz/PCM), a genome-scale metabolic model of an organism or community that the file does not name: 19 reactions and 9 genes.

1. D-Fructose-1,6-bisphosphate 1-phosphohydrolase, EC 3.1.3.11
   H2O, water + Fructose 1,6-bisphosphate + 4.18033 prot_G00841 => Orthophosphate + 2 H+, proton + D-Fructose 6-phosphate  (chloroplast)
   Genes: ATTanz_1_3G49720

2. D-glyceraldehyde-3-phosphate:NAD+ oxidoreductase (phosphorylating) (reversible), EC 1.2.1.12, 1.2.1.59
   NADH + H+, proton + 3-Phospho-D-glyceroyl phosphate + 0.140667 prot_G00090 => Orthophosphate + Glyceraldehyde 3-phosphate + NAD+  (chloroplast)
   Genes: ATTanz_1_1G24980

3. D-glyceraldehyde-3-phosphate:NAD+ oxidoreductase (phosphorylating), EC 1.2.1.12, 1.2.1.59
   Orthophosphate + Glyceraldehyde 3-phosphate + NAD+ + 0.0862292 prot_G00090 => NADH + H+, proton + 3-Phospho-D-glyceroyl phosphate  (chloroplast)
   Genes: ATTanz_1_1G24980

4. D-glyceraldehyde-3-phosphate:NAD+ oxidoreductase (phosphorylating) (reversible), EC 1.2.1.12, 1.2.1.59
   NADH + H+, proton + 3-Phospho-D-glyceroyl phosphate + 0.140475 prot_G00332 => Orthophosphate + Glyceraldehyde 3-phosphate + NAD+  (chloroplast)
   Genes: ATTanz_1_1G71110

5. D-glyceraldehyde-3-phosphate:NAD+ oxidoreductase (phosphorylating), EC 1.2.1.12, 1.2.1.59
   Orthophosphate + Glyceraldehyde 3-phosphate + NAD+ + 0.0861111 prot_G00332 => NADH + H+, proton + 3-Phospho-D-glyceroyl phosphate  (chloroplast)
   Genes: ATTanz_1_1G71110

6. D-fructose-1,6-bisphosphate D-glyceraldehyde-3-phosphate-lyase (glycerone-phosphate-forming) (reversible), EC 4.1.2.13
   4 H+, proton + glycerone phosphate + Glyceraldehyde 3-phosphate + 1.22625 prot_G00619 => Fructose 1,6-bisphosphate  (chloroplast)
   Genes: ATTanz_1_2G10470

7. D-fructose-1,6-bisphosphate D-glyceraldehyde-3-phosphate-lyase (glycerone-phosphate-forming), EC 4.1.2.13
   Fructose 1,6-bisphosphate + 0.152093 prot_G00619 => 4 H+, proton + glycerone phosphate + Glyceraldehyde 3-phosphate  (chloroplast)
   Genes: ATTanz_1_2G10470

8. D-fructose-1,6-bisphosphate D-glyceraldehyde-3-phosphate-lyase (glycerone-phosphate-forming) (reversible), EC 4.1.2.13
   4 H+, proton + glycerone phosphate + Glyceraldehyde 3-phosphate + 1.2401 prot_G00455 => Fructose 1,6-bisphosphate  (chloroplast)
   Genes: ATTanz_1_2G21500

9. D-fructose-1,6-bisphosphate D-glyceraldehyde-3-phosphate-lyase (glycerone-phosphate-forming), EC 4.1.2.13
   Fructose 1,6-bisphosphate + 0.153811 prot_G00455 => 4 H+, proton + glycerone phosphate + Glyceraldehyde 3-phosphate  (chloroplast)
   Genes: ATTanz_1_2G21500

10. D-fructose-1,6-bisphosphate D-glyceraldehyde-3-phosphate-lyase (glycerone-phosphate-forming) (reversible), EC 4.1.2.13
   4 H+, proton + glycerone phosphate + Glyceraldehyde 3-phosphate + 1.24274 prot_G01192 => Fructose 1,6-bisphosphate  (chloroplast)
   Genes: ATTanz_1_4G46070

11. D-fructose-1,6-bisphosphate D-glyceraldehyde-3-phosphate-lyase (glycerone-phosphate-forming), EC 4.1.2.13
   Fructose 1,6-bisphosphate + 0.154139 prot_G01192 => 4 H+, proton + glycerone phosphate + Glyceraldehyde 3-phosphate  (chloroplast)
   Genes: ATTanz_1_4G46070

12. ATP:3-phospho-D-glycerate 1-phosphotransferase (reversible), EC 2.7.2.3
   Adenosine 5-diphosphate + 3-Phospho-D-glyceroyl phosphate + 0.00436532 prot_G00077 => Adenosine 5-triphosphate + 3-Phosphoglycerate  (chloroplast)
   Genes: ATTanz_1_1G50360

13. ATP:3-phospho-D-glycerate 1-phosphotransferase, EC 2.7.2.3
   Adenosine 5-triphosphate + 3-Phosphoglycerate + 0.135701 prot_G00077 => Adenosine 5-diphosphate + 3-Phospho-D-glyceroyl phosphate  (chloroplast)
   Genes: ATTanz_1_1G50360

14. ATP:3-phospho-D-glycerate 1-phosphotransferase (reversible), EC 2.7.2.3
   Adenosine 5-diphosphate + 3-Phospho-D-glyceroyl phosphate + 0.00436922 prot_G00716 => Adenosine 5-triphosphate + 3-Phosphoglycerate  (chloroplast)
   Genes: ATTanz_1_3G21580

15. ATP:3-phospho-D-glycerate 1-phosphotransferase, EC 2.7.2.3
   Adenosine 5-triphosphate + 3-Phosphoglycerate + 0.135823 prot_G00716 => Adenosine 5-diphosphate + 3-Phospho-D-glyceroyl phosphate  (chloroplast)
   Genes: ATTanz_1_3G21580

16. UDP-glucose:D-fructose-6-phosphate 2-alpha-D-glucosyltransferase, EC 2.4.1.14
   UDP-Glucose + D-Fructose 6-phosphate + 0.447034 prot_standard => Uridine diphosphate + H+, proton + Sucrose 6'-phosphate  (chloroplast)
   Note: Evidence and GPR from Uniprot or BRENDA

17. sucrose-6F-phosphate phosphohydrolase, EC 3.1.3.24
   H2O, water + Sucrose 6'-phosphate + 0.447034 prot_standard => Orthophosphate + 2 H+, proton + Sucrose  (chloroplast)
   Note: Evidence and GPR from Uniprot or BRENDA

18. alpha-D-Glucose 6-phosphate ketol-isomerase (reversible), EC 5.3.1.9
   D-Fructose 6-phosphate + 0.0239509 prot_G01028 => alpha-D-Glucose 6-phosphate  (chloroplast)
   Genes: ATTanz_1_4G31590

19. alpha-D-Glucose 6-phosphate ketol-isomerase, EC 5.3.1.9
   alpha-D-Glucose 6-phosphate + 0.00467509 prot_G01028 => D-Fructose 6-phosphate  (chloroplast)
   Genes: ATTanz_1_4G31590

Subsystem: MetaCyc:sucrose biosynthesis I (from photosynthesis)